Metabolic pathways - Shewanella khirikhana (part 8 of 9)
KEGG pathway skh01100
Organism: Shewanella khirikhana (Prokaryotes > Bacteria > other Gammaproteobacteria > Shewanella)
Derived from the reference map by orthology, which does not show that the pathway is active here.

## Further reactions
- UMP <=> Uridine. ITP + Uridine <=> IDP + UMP (R00970). Catalysed by uridine kinase: udk.
- UMP <=> Uridine. dGTP + Uridine <=> dGDP + UMP (R01880). Catalysed by uridine kinase: udk.
- UMP <=> Uridine. dTTP + Uridine <=> dTDP + UMP (R02097). Catalysed by uridine kinase: udk.
- UMP <=> Uridine. dCTP + Uridine <=> dCDP + UMP (R02327). Catalysed by uridine kinase: udk.
- UMP <=> Uridine. dUTP + Uridine <=> dUDP + UMP (R02332). Catalysed by uridine kinase: udk.
- UMP <=> Uracil. UMP + H2O <=> Uracil + D-Ribose 5-phosphate (R12955, EC 3.2.2.10). Catalysed by pyrimidine/purine-5'-nucleotide nucleosidase: ygdH.
- Riboflavin <=> FMN. FMN + H2O <=> Riboflavin + Orthophosphate (R00548, EC 3.1.3.102). Catalysed by FMN hydrolase / 5-amino-6-(5-phospho-D-ribitylamino)uracil phosphatase: yigB.
- Thiamin diphosphate <=> Thiamin monophosphate. Thiamin diphosphate + H2O <=> Thiamin monophosphate + Orthophosphate (R00615, EC 3.6.1.-). Catalysed by ribosome biogenesis GTPase / thiamine phosphate phosphatase: rsgA.
- Thiamin diphosphate <=> Thiamin triphosphate. Thiamin diphosphate + ADP <=> Thiamin triphosphate + AMP (R11319, EC 2.7.4.3). Catalysed by adenylate kinase: adk.
- Inositol 1-phosphate <=> myo-Inositol. Inositol 1-phosphate + H2O <=> myo-Inositol + Orthophosphate (R01185, EC 3.1.3.25). Catalysed by myo-inositol-1(or 4)-monophosphatase: suhB.
- Menaquinone <=> Menaquinol. Menaquinone + H+ + NADH <=> Menaquinol + NAD+ (R02964, EC 1.6.5.2). Catalysed by NAD(P)H dehydrogenase (quinone): qorB (STH12_03506).
- 2-Polyprenyl-6-methoxyphenol <=> 2-Polyprenyl-6-methoxy-1,4-benzoquinone. 2-Polyprenyl-6-methoxyphenol + Oxygen <=> 2-Polyprenyl-6-methoxy-1,4-benzoquinone + H2O (R08773, EC 1.14.13.-). Catalysed by 2-octaprenyl-6-methoxyphenol hydroxylase: ubiH.
- 2-Polyprenyl-6-methoxy-1,4-benzoquinone <=> 2-Polyprenyl-3-methyl-6-methoxy-1,4-benzoquinone. 2-Polyprenyl-6-methoxy-1,4-benzoquinone + S-Adenosyl-L-methionine <=> 2-Polyprenyl-3-methyl-6-methoxy-1,4-benzoquinone + S-Adenosyl-L-homocysteine (R08774). Catalysed by demethylmenaquinone methyltransferase / 2-methoxy-6-polyprenyl-1,4-benzoquinol methylase: ubiE_1.
- 2-Polyprenyl-3-methyl-6-methoxy-1,4-benzoquinone <=> 2-Polyprenyl-3-methyl-5-hydroxy-6-methoxy-1,4-benzoquinone. 2-Polyprenyl-3-methyl-6-methoxy-1,4-benzoquinone + Reduced acceptor + Oxygen <=> 2-Polyprenyl-3-methyl-5-hydroxy-6-methoxy-1,4-benzoquinone + Acceptor + H2O (R08775, EC 1.14.13.-). Catalysed by 3-demethoxyubiquinol 3-hydroxylase: ubiF.
- Links Ubiquinol and Ubiquinone. 2 Ubiquinol + Oxygen + 4 H+ <=> 2 Ubiquinone + 2 H2O + 4 H+ (R11325, EC 7.1.1.7). Catalysed by cytochrome bd ubiquinol oxidase subunit I: cydA (STH12_02128); cytochrome bd ubiquinol oxidase subunit II: cydB (STH12_02127).
- meso-2,6-Diaminoheptanedioate <=> UDP-N-acetylmuramoyl-L-alanyl-gamma-D-glutamyl-meso-2,6-diaminopimelate. ATP + UDP-N-acetylmuramoyl-L-alanyl-D-glutamate + meso-2,6-Diaminoheptanedioate <=> ADP + Orthophosphate + UDP-N-acetylmuramoyl-L-alanyl-gamma-D-glutamyl-meso-2,6-diaminopimelate (R02788, EC 6.3.2.13). Catalysed by UDP-N-acetylmuramoyl-L-alanyl-D-glutamate--2,6-diaminopimelate ligase: murE (STH12_04039).
- UDP-N-acetylmuramoyl-L-alanyl-gamma-D-glutamyl-meso-2,6-diaminopimelate <=> UDP-N-acetylmuramoyl-L-alanyl-D-glutamyl-6-carboxy-L-lysyl-D-alanyl-D-alanine. ATP + UDP-N-acetylmuramoyl-L-alanyl-gamma-D-glutamyl-meso-2,6-diaminopimelate + D-Alanyl-D-alanine <=> ADP + Orthophosphate + UDP-N-acetylmuramoyl-L-alanyl-D-glutamyl-6-carboxy-L-lysyl-D-alanyl-D-alanine (R04617, EC 6.3.2.10). Catalysed by UDP-N-acetylmuramoyl-tripeptide--D-alanyl-D-alanine ligase: murF (STH12_04040).
- UDP-N-acetylmuramoyl-L-alanyl-D-glutamyl-6-carboxy-L-lysyl-D-alanyl-D-alanine <=> Undecaprenyl-diphospho-N-acetylmuramoyl-L-alanyl-D-glutamyl-meso-2,6-diaminopimeloyl-D-alanyl-D-alanine. UDP-N-acetylmuramoyl-L-alanyl-D-glutamyl-6-carboxy-L-lysyl-D-alanyl-D-alanine + di-trans,poly-cis-Undecaprenyl phosphate <=> UMP + Undecaprenyl-diphospho-N-acetylmuramoyl-L-alanyl-D-glutamyl-meso-2,6-diaminopimeloyl-D-alanyl-D-alanine (R05630, EC 2.7.8.13). Catalysed by phospho-N-acetylmuramoyl-pentapeptide-transferase: mraY (STH12_04041).
- Undecaprenyl-diphospho-N-acetylmuramoyl-L-alanyl-D-glutamyl-meso-2,6-diaminopimeloyl-D-alanyl-D-alanine <=> Undecaprenyl-diphospho-N-acetylmuramoyl-(N-acetylglucosamine)-L-alanyl-D-glutamyl-meso-2,6-diaminopimeloyl-D-alanyl-D-alanine. Undecaprenyl-diphospho-N-acetylmuramoyl-L-alanyl-D-glutamyl-meso-2,6-diaminopimeloyl-D-alanyl-D-alanine + UDP-N-acetyl-alpha-D-glucosamine <=> Undecaprenyl-diphospho-N-acetylmuramoyl-(N-acetylglucosamine)-L-alanyl-D-glutamyl-meso-2,6-diaminopimeloyl-D-alanyl-D-alanine + UDP (R05032, EC 2.4.1.227). Catalysed by UDP-N-acetylglucosamine--N-acetylmuramyl-(pentapeptide) pyrophosphoryl-undecaprenol N-acetylglucosamine transferase: murG (STH12_04044).
- UDP-glucose <=> D-Glucose 1-phosphate. UDP-glucose + H2O <=> UMP + D-Glucose 1-phosphate (R00287, EC 3.6.1.9). Catalysed by nucleoside triphosphate diphosphatase: mazG.
- Sucrose <=> D-Glucose + D-Fructose. Sucrose + H2O <=> D-Fructose + D-Glucose (R00801, EC 3.2.1.20). Catalysed by alpha-glucosidase: STH12_00659, malL (STH12_01338), STH12_02784, yicI (STH12_03830).
- Cellobiose <=> D-Glucose. Cellobiose + H2O <=> 2 D-Glucose (R00306, EC 3.2.1.21). Catalysed by beta-glucosidase: bglX; beta-glucosidase: bglA_2.
- Cellodextrin <=> Cellobiose. Cellodextrin + (n-2) H2O <=> (n-2) D-Glucose + Cellobiose (R02887, EC 3.2.1.21). Catalysed by beta-glucosidase: bglX; beta-glucosidase: bglA_2.
- beta-D-Glucoside <=> D-Glucose. beta-D-Glucoside + H2O <=> D-Glucose + ROH (R03527, EC 3.2.1.21). Catalysed by beta-glucosidase: bglX; beta-glucosidase: bglA_2.
- O-Succinyl-L-homoserine <=> 2-Oxobutanoate. O-Succinyl-L-homoserine + H2O <=> 2-Oxobutanoate + Succinate + Ammonia (R00999, EC 2.5.1.48). Catalysed by cystathionine gamma-synthase: metB_2.
- O-Succinyl-L-homoserine <=> L-Homocysteine. O-Succinyl-L-homoserine + Hydrogen sulfide <=> L-Homocysteine + Succinate (R01288, EC 2.5.1.48). Catalysed by cystathionine gamma-synthase: metB_2.
- Indolepyruvate <=> Indole-3-acetaldehyde. Indolepyruvate <=> Indole-3-acetaldehyde + CO2 (R01974, EC 4.1.1.74). Catalysed by indolepyruvate decarboxylase: ipdC (STH12_00564).
- (Indol-3-yl)acetamide <=> Indole-3-acetate. (Indol-3-yl)acetamide + H2O <=> Indole-3-acetate + Ammonia (R03096, EC 3.5.1.4). Catalysed by amidase: mdlY_1, mdlY_2.
- L-Formylkynurenine <=> Formylanthranilate. L-Formylkynurenine + H2O <=> Formylanthranilate + L-Alanine (R03936, EC 3.7.1.3). Catalysed by kynureninase: kynU.
- Anthranilate <=> L-Kynurenine. L-Kynurenine + H2O <=> Anthranilate + L-Alanine (R00987, EC 3.7.1.3). Catalysed by kynureninase: kynU.
- 3-Hydroxyanthranilate <=> Cinnavalininate. 2 3-Hydroxyanthranilate + 4 Oxygen <=> Cinnavalininate + 2 Superoxide + 2 Hydrogen peroxide + 2 H+ (R02670, EC 1.11.1.21, 1.11.1.6). Catalysed by catalase: cat; catalase-peroxidase: katG2, katG.
- Nicotinate D-ribonucleotide <=> Deamino-NAD+. Deamino-NAD+ + H2O <=> AMP + Nicotinate D-ribonucleotide (R03004, EC 3.6.1.9). Catalysed by nucleoside triphosphate diphosphatase: mazG.
- Nicotinate D-ribonucleotide <=> Nicotinate D-ribonucleoside. Nicotinate D-ribonucleotide + H2O <=> Nicotinate D-ribonucleoside + Orthophosphate (R03346, EC 3.1.3.5). Catalysed by 5'-nucleotidase: STH12_02148; 5'-nucleotidase: nagD; 5'/3'-nucleotidase: surE; 5'-nucleotidase / UDP-sugar diphosphatase: yfkN.
- Nicotinate D-ribonucleoside <=> Nicotinate. Nicotinate D-ribonucleoside + Orthophosphate <=> Nicotinate + alpha-D-Ribose 1-phosphate + H+ (R02295, EC 2.4.2.1). Catalysed by purine-nucleoside phosphorylase: deoD_1, deoD_2.
- NAD+ <=> NADP+. ATP + NAD+ <=> ADP + NADP+ (R00104, EC 2.7.1.23). Catalysed by NAD+ kinase: ppnK (STH12_02217).
- NAD+ <=> Nicotinamide. NAD+ + Histone N6-acetyl-L-lysine + H2O <=> Nicotinamide + Histone-L-lysine + O-Acetyl-ADP-ribose + H+ (R10633, EC 2.3.1.286). Catalysed by NAD-dependent protein deacetylase/lipoamidase: cobB (STH12_01066).
- NAD+ <=> Nicotinamide. NAD+ + Protein N6-acetyl-L-lysine + H2O <=> Nicotinamide + Protein lysine + O-Acetyl-ADP-ribose + H+ (R10634, EC 2.3.1.286). Catalysed by NAD-dependent protein deacetylase/lipoamidase: cobB.
- NAD+ <=> NADP+. NADPH + NAD+ + H+ <=> NADP+ + NADH + H+ (R13176, EC 7.1.1.1). Catalysed by proton-translocating NAD(P)+ transhydrogenase subunit alpha: pntA (STH12_02719); proton-translocating NAD(P)+ transhydrogenase subunit beta: pntB (STH12_02720).
- dGDP <=> dGTP. dGTP + Pyruvate <=> dGDP + Phosphoenolpyruvate (R01858, EC 2.7.1.40). Catalysed by pyruvate kinase: pykA.
- dGDP <=> dGMP. ATP + dGMP <=> ADP + dGDP (R02090, EC 2.7.4.8). Catalysed by guanylate kinase: gmk.
- dCDP <=> dCMP. ATP + dCMP <=> ADP + dCDP (R01665, EC 2.7.4.25). Catalysed by CMP/dCMP kinase: cmk.
- 4-Methyl-2-oxopentanoate <=> L-Leucine. L-Leucine + H2O + NAD+ <=> 4-Methyl-2-oxopentanoate + Ammonia + NADH + H+ (R01088, EC 1.4.1.9). Catalysed by leucine dehydrogenase: ldh.
- Links Enzyme N6-(lipoyl)lysine + 4-Methyl-2-oxopentanoate and [Dihydrolipoyllysine-residue (2-methylpropanoyl)transferase] S-(3-methylbutanoyl)dihydrolipoyllysine. 4-Methyl-2-oxopentanoate + Enzyme N6-(lipoyl)lysine <=> [Dihydrolipoyllysine-residue (2-methylpropanoyl)transferase] S-(3-methylbutanoyl)dihydrolipoyllysine + CO2 (R01702, EC 1.2.4.4). Catalysed by 2-oxoisovalerate dehydrogenase E1 component subunit alpha: pdhA; 2-oxoisovalerate dehydrogenase E1 component subunit beta: STH12_01387; 2-oxoisovalerate dehydrogenase E1 component: STH12_02671.
- L-Alanine <=> Pyruvate. L-Alanine + NAD+ + H2O <=> Pyruvate + Ammonia + NADH + H+ (R00396, EC 1.4.1.1). Catalysed by alanine dehydrogenase: ald (STH12_01453).
- L-Alanine <=> D-Alanine (R00401, EC 5.1.1.1). Catalysed by alanine racemase: alr (STH12_02977).
- Formate <=> CO2. Formate + NAD+ <=> H+ + CO2 + NADH (R00519, EC 1.17.1.9). Catalysed by formate dehydrogenase major subunit: fdhA_1 (STH12_03596), fdhA_2 (STH12_03600); formate dehydrogenase iron-sulfur subunit: fdhB1_1 (STH12_03595), fdhB1_2 (STH12_03599); formate dehydrogenase subunit gamma: fdnI_1 (STH12_03594), fdnI_2 (STH12_03598).
- 4-Guanidinobutanamide <=> 4-Guanidinobutanoate. 4-Guanidinobutanamide + H2O <=> 4-Guanidinobutanoate + Ammonia (R03180, EC 3.5.1.4). Catalysed by amidase: mdlY_1, mdlY_2.
- L-Arginine <=> D-Arginine (R00567, EC 5.1.1.10). Catalysed by amino-acid racemase: STH12_04200.
- Indole <=> L-Tryptophan. L-Serine + Indole <=> L-Tryptophan + H2O (R00674, EC 4.2.1.20). Catalysed by tryptophan synthase alpha chain: trpA; tryptophan synthase beta chain: trpB.
- Pyridoxal phosphate <=> Pyridoxamine phosphate. Pyridoxamine phosphate + H2O + Oxygen <=> Pyridoxal phosphate + Ammonia + Hydrogen peroxide (R00277, EC 1.4.3.5). Catalysed by pyridoxamine 5'-phosphate oxidase: pdxH.
- O-Phospho-L-serine <=> L-Cysteine. O-Phospho-L-serine + Hydrogen sulfide <=> L-Cysteine + Orthophosphate (R07274, EC 2.5.1.47). Catalysed by cysteine synthase: cysK, cysM.
- Tryptamine <=> Indole-3-acetaldehyde. Tryptamine + H2O + Oxygen <=> Indole-3-acetaldehyde + Ammonia + Hydrogen peroxide (R02173, EC 1.4.3.4). Catalysed by monoamine oxidase: puo.
- Thymine <=> Thymidine. Thymidine + Orthophosphate <=> Thymine + 2-Deoxy-D-ribose 1-phosphate (R01570, EC 2.4.2.2, 2.4.2.4). Catalysed by thymidine phosphorylase: deoA (STH12_00508); purine/pyrimidine-nucleoside phosphorylase: STH12_03361.
- Thymidine <=> dTMP. ATP + Thymidine <=> ADP + dTMP (R01567, EC 2.7.1.21). Catalysed by thymidine kinase: tdk (STH12_00732).
- dTTP <=> dTMP. dTTP + H2O <=> dTMP + Diphosphate (R11323, EC 3.6.1.9, 3.6.1.-). Catalysed by nucleoside triphosphate diphosphatase: mazG; nucleoside triphosphate pyrophosphatase: yhdE.
- dTMP <=> Thymine. dTMP + H2O <=> Thymine + 2-Deoxy-D-ribose 1-phosphate (R12956, EC 3.2.2.10). Catalysed by pyrimidine/purine-5'-nucleotide nucleosidase: ygdH.
- Thymidine <=> dTMP. dTMP + H2O <=> Thymidine + Orthophosphate (R01569, EC 3.1.3.5, 3.1.3.89, 3.1.3.-). Catalysed by 5'-nucleotidase: STH12_02148; 5'-nucleotidase: nagD; 5'/3'-nucleotidase: surE; 5'-deoxynucleotidase: yfbR; pyrimidine 5'-nucleotidase: yjjG; 5'-nucleotidase / UDP-sugar diphosphatase: yfkN.
- Coenzyme F420 <=> Coenzyme F420-3. ATP + Coenzyme F420 + L-Glutamate <=> ADP + Coenzyme F420-3 + Orthophosphate (R09401, EC 6.3.2.32). Catalysed by gamma-F420-2:alpha-L-glutamate ligase: rimK_4 (STH12_01689).
- 7,8-Diaminononanoate <=> 8-Amino-7-(carboxyamino)nonanoate. 7,8-Diaminononanoate + CO2 <=> 8-Amino-7-(carboxyamino)nonanoate (R12933, EC 6.3.3.3). Catalysed by dethiobiotin synthetase: bioD1.
- 3-Hydroxypimeloyl-CoA <=> 3-Oxopimeloyl-CoA. 3-Hydroxypimeloyl-CoA + NAD+ <=> 3-Oxopimeloyl-CoA + NADH + H+ (R05305, EC 1.1.1.35). Catalysed by 3-hydroxyacyl-CoA dehydrogenase / enoyl-CoA hydratase / 3-hydroxybutyryl-CoA epimerase: fadJ; 3-hydroxyacyl-CoA dehydrogenase / enoyl-CoA hydratase / 3-hydroxybutyryl-CoA epimerase / enoyl-CoA isomerase: fadB.
- 3-Oxopimeloyl-CoA <=> Glutaryl-CoA. 3-Oxopimeloyl-CoA + CoA <=> Glutaryl-CoA + Acetyl-CoA (R05586, EC 2.3.1.16). Catalysed by acetyl-CoA acyltransferase: fadI, fadA.
- Biotin <=> Biotinyl-5'-AMP. ATP + Biotin <=> Diphosphate + Biotinyl-5'-AMP (R01074, EC 6.3.4.15). Catalysed by BirA family transcriptional regulator, biotin operon repressor / biotin---[acetyl-CoA-carboxylase] ligase: birA (STH12_03892).
- Biotinyl-5'-AMP <=> Holo-[carboxylase]. Biotinyl-5'-AMP + Apo-[carboxylase] <=> AMP + Holo-[carboxylase] (R05145, EC 6.3.4.15). Catalysed by BirA family transcriptional regulator, biotin operon repressor / biotin---[acetyl-CoA-carboxylase] ligase: birA.
- HCO3- <=> CO2. HCO3- + H+ <=> CO2 + H2O (R10092, EC 4.2.1.1). Catalysed by carbonic anhydrase: can (STH12_01317); carbonic anhydrase: cah (STH12_01698).
- Starch <=> alpha-D-Glucose. Starch + H2O <=> D-Glucose + Starch (R01790, EC 3.2.1.3). Catalysed by glucoamylase: cga.
- Maltose <=> D-Glucose. Maltose + H2O <=> 2 D-Glucose (R00028, EC 3.2.1.20). Catalysed by alpha-glucosidase: STH12_00659, malL, STH12_02784, yicI.
- Maltose <=> D-Glucose. Amylose + n D-Glucose <=> n Maltose (R05196, EC 2.4.1.25). Catalysed by 4-alpha-glucanotransferase: STH12_02235.
- 7,8-Dihydrobiopterin <=> Biopterin. 7,8-Dihydrobiopterin + NADP+ <=> Biopterin + NADPH + H+ (R12644, EC 1.5.1.33). Catalysed by pteridine reductase: ycdF (STH12_01447).
- Tetrahydrobiopterin <=> Biopterin. Tetrahydrobiopterin + 2 NADP+ <=> Biopterin + 2 NADPH + 2 H+ (R01812, EC 1.5.1.33). Catalysed by pteridine reductase: ycdF.
- Tetrahydrobiopterin <=> 4a-Hydroxytetrahydrobiopterin. L-Phenylalanine + Tetrahydrobiopterin + Oxygen <=> L-Tyrosine + 4a-Hydroxytetrahydrobiopterin (R07211, EC 1.14.16.1). Catalysed by phenylalanine-4-hydroxylase: phhA.
- 4a-Hydroxytetrahydrobiopterin <=> Dihydrobiopterin. 4a-Hydroxytetrahydrobiopterin <=> Dihydrobiopterin + H2O (R04734, EC 4.2.1.96). Catalysed by 4a-hydroxytetrahydrobiopterin dehydratase: STH12_01971.
- Tetrahydrobiopterin <=> 7,8-Dihydrobiopterin. Tetrahydrobiopterin + NADP+ <=> 7,8-Dihydrobiopterin + NADPH + H+ (R11765, EC 1.5.1.3, 1.5.1.33). Catalysed by dihydrofolate reductase: dhfrIII; pteridine reductase: ycdF.
- Naringenin <=> Naringenin 7-O-beta-D-glucoside. Naringenin 7-O-beta-D-glucoside + H2O <=> Naringenin + beta-D-Glucose (R13081, EC 3.2.1.21). Catalysed by beta-glucosidase: bglX; beta-glucosidase: bglA_2.
- Tyramine <=> 4-Hydroxyphenylacetaldehyde. Tyramine + H2O + Oxygen <=> 4-Hydroxyphenylacetaldehyde + Ammonia + Hydrogen peroxide (R02382, EC 1.4.3.4). Catalysed by monoamine oxidase: puo.
- (S)-4-Hydroxymandelonitrile <=> Dhurrin. Dhurrin + H2O <=> (S)-4-Hydroxymandelonitrile + beta-D-Glucose (R10035, EC 3.2.1.21). Catalysed by beta-glucosidase: bglX; beta-glucosidase: bglA_2.
- Galactosylceramide <=> Sulfatide. Sulfatide + H2O <=> Galactosylceramide + Sulfate (R04856, EC 3.1.6.1). Catalysed by arylsulfatase: atsA (STH12_03967).
- Reduced FMN <=> Prenylated FMNH2. Dimethylallyl phosphate + Reduced FMN <=> Prenylated FMNH2 + Orthophosphate (R11225, EC 2.5.1.129). Catalysed by flavin prenyltransferase: STH12_00291.
- S-(Hydroxymethyl)glutathione <=> S-Formylglutathione. S-(Hydroxymethyl)glutathione + NAD+ <=> S-Formylglutathione + NADH + H+ (R06983, EC 1.1.1.284). Catalysed by S-(hydroxymethyl)glutathione dehydrogenase / alcohol dehydrogenase: frmA.
- S-Formylglutathione <=> Formate. S-Formylglutathione + H2O <=> Formate + Glutathione (R00527, EC 3.1.2.12). Catalysed by S-formylglutathione hydrolase: yeiG (STH12_03649).
- Methylamine <=> N-Methyl-L-glutamate. Methylamine + L-Glutamate <=> Ammonia + N-Methyl-L-glutamate (R01586, EC 2.1.1.21). Catalysed by methylamine---glutamate N-methyltransferase subunit C: gltA_2 (STH12_02901).
- Trimethylamine <=> Trimethylamine N-oxide. Trimethylamine + 2 Ferricytochrome c + H2O <=> Trimethylamine N-oxide + 2 Ferrocytochrome c + 2 H+ (R02560, EC 1.7.2.3). Catalysed by trimethylamine-N-oxide reductase (cytochrome c): torA (STH12_00521).
- Molybdoenzyme molybdenum cofactor <=> Guanylyl molybdenum cofactor. Molybdoenzyme molybdenum cofactor + GTP <=> Guanylyl molybdenum cofactor + Diphosphate (R11581, EC 2.7.7.77). Catalysed by molybdenum cofactor guanylyltransferase: mobA (STH12_03797).
- Molybdoenzyme molybdenum cofactor <=> Cytidylyl molybdenum cofactor. Molybdoenzyme molybdenum cofactor + CTP <=> Cytidylyl molybdenum cofactor + Diphosphate (R11582, EC 2.7.7.76). Catalysed by molybdenum cofactor cytidylyltransferase: pucB (STH12_03375).
- Dopamine <=> 3,4-Dihydroxyphenylacetaldehyde. Dopamine + H2O + Oxygen <=> 3,4-Dihydroxyphenylacetaldehyde + Ammonia + Hydrogen peroxide (R04300, EC 1.4.3.4). Catalysed by monoamine oxidase: puo.
- 3-Methoxytyramine <=> 3-Methoxy-4-hydroxyphenylacetaldehyde. 3-Methoxytyramine + H2O + Oxygen <=> 3-Methoxy-4-hydroxyphenylacetaldehyde + Hydrogen peroxide + Ammonia (R04890, EC 1.4.3.4). Catalysed by monoamine oxidase: puo.
- 5-Oxoproline <=> L-Glutamate. ATP + 5-Oxoproline + 2 H2O <=> ADP + Orthophosphate + L-Glutamate (R00251, EC 3.5.2.9). Catalysed by 5-oxoprolinase (ATP-hydrolysing) subunit A: STH12_03673; 5-oxoprolinase (ATP-hydrolysing) subunit B: kipI (STH12_03675); 5-oxoprolinase (ATP-hydrolysing) subunit C: kipA (STH12_03674).
- Propanoate <=> Propanoyl-CoA. ATP + Propanoate + CoA <=> AMP + Diphosphate + Propanoyl-CoA (R00925, EC 6.2.1.1, 6.2.1.17). Catalysed by acetyl-CoA synthetase: acs; propionyl-CoA synthetase: acsA (STH12_00936).
- Propanoate <=> Propanoyl phosphate. ATP + Propanoate <=> ADP + Propanoyl phosphate (R01353, EC 2.7.2.1). Catalysed by acetate kinase: ackA.
- D-Galactosamine 6-phosphate <=> D-Tagatose 6-phosphate. D-Galactosamine 6-phosphate + H2O <=> D-Tagatose 6-phosphate + Ammonia (R08365, EC 3.5.99.-). Catalysed by D-galactosamine 6-phosphate deaminase/isomerase: agaS (STH12_00758).
- D-Tagatose 1,6-bisphosphate <=> D-Glyceraldehyde 3-phosphate. D-Tagatose 1,6-bisphosphate <=> Glycerone phosphate + D-Glyceraldehyde 3-phosphate (R01069, EC 4.1.2.40). Catalysed by D-tagatose-1,6-bisphosphate aldolase subunit GatZ/KbaZ: kbaZ (STH12_00757).
- myo-Inositol 4-phosphate <=> myo-Inositol. myo-Inositol 4-phosphate + H2O <=> myo-Inositol + Orthophosphate (R01186, EC 3.1.3.25). Catalysed by myo-inositol-1(or 4)-monophosphatase: suhB.
- Agmatine <=> N-Carbamoylputrescine. Agmatine + H2O <=> N-Carbamoylputrescine + Ammonia (R01416, EC 3.5.3.12). Catalysed by agmatine deiminase: aguA (STH12_02316).
- Putrescine <=> 4-Aminobutyraldehyde. Putrescine + Pyruvate <=> 4-Aminobutyraldehyde + L-Alanine (R08714, EC 2.6.1.113). Catalysed by putrescine---pyruvate transaminase: STH12_02534.
- L-Noradrenaline <=> 3,4-Dihydroxymandelaldehyde. L-Noradrenaline + H2O + Oxygen <=> 3,4-Dihydroxymandelaldehyde + Ammonia + Hydrogen peroxide (R02532, EC 1.4.3.4). Catalysed by monoamine oxidase: puo.
- 3,4-Dihydroxymandelaldehyde <=> L-Adrenaline. L-Adrenaline + H2O + Oxygen <=> 3,4-Dihydroxymandelaldehyde + Methylamine + Hydrogen peroxide (R02919, EC 1.4.3.4). Catalysed by monoamine oxidase: puo.
- L-Metanephrine <=> 3-Methoxy-4-hydroxyphenylglycolaldehyde. L-Metanephrine + H2O + Oxygen <=> 3-Methoxy-4-hydroxyphenylglycolaldehyde + Hydrogen peroxide + Methylamine (R04894, EC 1.4.3.4). Catalysed by monoamine oxidase: puo.
- 3,4-Dihydroxymandelaldehyde <=> 3,4-Dihydroxyphenylethyleneglycol. 3,4-Dihydroxyphenylethyleneglycol + NAD+ <=> 3,4-Dihydroxymandelaldehyde + NADH + H+ (R04880, EC 1.1.1.1). Catalysed by S-(hydroxymethyl)glutathione dehydrogenase / alcohol dehydrogenase: frmA; acetaldehyde dehydrogenase / alcohol dehydrogenase: adhE; alcohol dehydrogenase: adhB (STH12_02236).
- L-Normetanephrine <=> 3-Methoxy-4-hydroxyphenylglycolaldehyde. L-Normetanephrine + H2O + Oxygen <=> 3-Methoxy-4-hydroxyphenylglycolaldehyde + Ammonia + Hydrogen peroxide (R04893, EC 1.4.3.4). Catalysed by monoamine oxidase: puo.
- L-Glutamate 5-semialdehyde <=> L-Glutamate. L-Glutamate 5-semialdehyde + NAD+ + H2O <=> L-Glutamate + NADH + H+ (R00245, EC 1.2.1.88). Catalysed by RHH-type transcriptional regulator, proline utilization regulon repressor / proline dehydrogenase / delta 1-pyrroline-5-carboxylate dehydrogenase: putA.
- 3'-Phosphoadenylyl sulfate <=> Adenylyl sulfate. 3'-Phosphoadenylyl sulfate + H2O <=> Adenylyl sulfate + Orthophosphate (R00508, EC 3.1.3.7). Catalysed by 3'(2'), 5'-bisphosphate nucleotidase: cysQ_1 (STH12_01982), cysQ_2 (STH12_03868).
- Lactose <=> alpha-D-Glucose + D-Galactose. Lactose + H2O <=> alpha-D-Glucose + D-Galactose (R01678, EC 3.2.1.23). Catalysed by beta-galactosidase: lacZ (STH12_03217).
- sn-Glycerol 3-phosphate <=> Glycerone phosphate. sn-Glycerol 3-phosphate + NAD+ <=> Glycerone phosphate + NADH + H+ (R00842, EC 1.1.1.94). Catalysed by glycerol-3-phosphate dehydrogenase (NAD(P)+): gpsA (STH12_03718).
- sn-Glycerol 3-phosphate <=> Glycerone phosphate. sn-Glycerol 3-phosphate + NADP+ <=> Glycerone phosphate + NADPH + H+ (R00844, EC 1.1.1.94). Catalysed by glycerol-3-phosphate dehydrogenase (NAD(P)+): gpsA.
- sn-Glycerol 3-phosphate <=> Glycerol. ATP + Glycerol <=> ADP + sn-Glycerol 3-phosphate (R00847, EC 2.7.1.30). Catalysed by glycerol kinase: glpK (STH12_04029).
- sn-Glycerol 3-phosphate <=> Glycerone phosphate. sn-Glycerol 3-phosphate + FAD <=> Glycerone phosphate + FADH2 (R00848, EC 1.1.5.3). Catalysed by glycerol-3-phosphate dehydrogenase: glpD (STH12_00162).
- sn-Glycerol 3-phosphate <=> 1-Acyl-sn-glycerol 3-phosphate. Acyl phosphate + sn-Glycerol 3-phosphate <=> 1-Acyl-sn-glycerol 3-phosphate + Orthophosphate (R12241, EC 2.3.1.275). Catalysed by acyl phosphate:glycerol-3-phosphate acyltransferase: plsY (STH12_00356).
- 1-Organyl-2-lyso-sn-glycero-3-phosphocholine <=> 1-Radyl-2-acyl-sn-glycero-3-phosphocholine. 1-Radyl-2-acyl-sn-glycero-3-phosphocholine + H2O <=> 1-Organyl-2-lyso-sn-glycero-3-phosphocholine + Carboxylate (R07387, EC 3.1.1.4). Catalysed by phospholipase A1/A2: pldA.
- 1,2-Diacyl-sn-glycerol <=> Phosphatidate. ATP + 1,2-Diacyl-sn-glycerol <=> ADP + Phosphatidate (R02240, EC 2.7.1.107). Catalysed by diacylglycerol kinase (ATP): dgkA (STH12_01686).
- N-Acetyl-D-glucosamine 6-phosphate <=> D-Glucosamine 6-phosphate. N-Acetyl-D-glucosamine 6-phosphate + H2O <=> D-Glucosamine 6-phosphate + Acetate (R02059, EC 3.5.1.25). Catalysed by N-acetylglucosamine-6-phosphate deacetylase: nagA_1 (STH12_00476), nagA_2 (STH12_00760).
- Taurocholate <=> Cholic acid. Taurocholate + H2O <=> Cholic acid + Taurine (R02797, EC 3.5.1.24). Catalysed by choloylglycine hydrolase: STH12_02744.
- Glycocholate <=> Cholic acid. Glycocholate + H2O <=> Cholic acid + Glycine (R05835, EC 3.5.1.24). Catalysed by choloylglycine hydrolase: STH12_02744.
- Globotriaosylceramide <=> Globoside. H2O + Globoside <=> N-Acetyl-D-galactosamine + Globotriaosylceramide (R05963, EC 3.2.1.52). Catalysed by hexosaminidase: chb_1, chb_2.
- GM3 <=> GM2. GM2 + H2O <=> GM3 + N-Acetyl-D-galactosamine (R06004, EC 3.2.1.52). Catalysed by hexosaminidase: chb_1, chb_2.
- CDP-diacylglycerol <=> Phosphatidylglycerophosphate. CDP-diacylglycerol + sn-Glycerol 3-phosphate <=> CMP + Phosphatidylglycerophosphate (R01801, EC 2.7.8.5). Catalysed by CDP-diacylglycerol---glycerol-3-phosphate 3-phosphatidyltransferase: pgsA (STH12_01269).
- Phosphatidylglycerophosphate <=> Phosphatidylglycerol. Phosphatidylglycerophosphate + H2O <=> Phosphatidylglycerol + Orthophosphate (R02029, EC 3.1.3.27). Catalysed by phosphatidylglycerophosphatase A: pgpA (STH12_00563); phosphatidylglycerophosphatase B: pgpB (STH12_03202).
- Cardiolipin <=> Phosphatidylglycerol. Phosphatidylglycerol + Phosphatidylethanolamine <=> Cardiolipin + Ethanolamine (R11062, EC 2.7.8.-). Catalysed by cardiolipin synthase C: cls (STH12_01941).
- D-Glucose 6-phosphate <=> D-Glucose. ATP + D-Glucose <=> ADP + D-Glucose 6-phosphate (R00299, EC 2.7.1.2). Catalysed by glucokinase: nagK_2.
- D-Glucose 6-phosphate <=> D-Fructose 6-phosphate (R00771, EC 5.3.1.9). Catalysed by glucose-6-phosphate isomerase: pgi.
- Lactosylceramide <=> Glucosylceramide. Lactosylceramide + H2O <=> Glucosylceramide + D-Galactose (R03355, EC 3.2.1.23). Catalysed by beta-galactosidase: lacZ.
- Lactosylceramide sulfate <=> Gangliotriaosylceramide-II3 sulfate. Gangliotriaosylceramide-II3 sulfate + H2O <=> Lactosylceramide sulfate + N-Acetyl-D-galactosamine (R12963, EC 3.2.1.52). Catalysed by hexosaminidase: chb_1, chb_2.
- Glutathione <=> Cys-Gly. Glutathione + H2O <=> Cys-Gly + L-Glutamate (R00494, EC 3.4.19.13). Catalysed by gamma-glutamyltranspeptidase / glutathione hydrolase: ywrD (STH12_00200), ggt (STH12_01220).
- Cys-Gly <=> Glycine + L-Cysteine. Cys-Gly + H2O <=> L-Cysteine + Glycine (R00899, EC 3.4.11.1, 3.4.11.2, 3.4.11.23, 3.4.13.-). Catalysed by leucyl aminopeptidase: pepA_1 (STH12_00150), pepA_2 (STH12_00320), pepA_3 (STH12_02313); aminopeptidase N: pepN_2 (STH12_01244), pepN_4 (STH12_02798), pepN_5 (STH12_04006); dipeptidase D: pepV (STH12_01219), pepD (STH12_02314); PepB aminopeptidase: pepB (STH12_00303).
- Glutathione <=> (5-L-Glutamyl)-L-amino acid. Glutathione + L-Amino acid <=> Cys-Gly + (5-L-Glutamyl)-L-amino acid (R01262, EC 2.3.2.2). Catalysed by gamma-glutamyltranspeptidase / glutathione hydrolase: ywrD, ggt.
- Glutathione <=> R-S-Glutathione. RX + Glutathione <=> Halide + R-S-Glutathione (R03522, EC 2.5.1.18). Catalysed by glutathione S-transferase: gst (STH12_00655), gstB_2 (STH12_02302), STH12_03033, STH12_03504.
- R-S-Glutathione <=> R-S-Cysteinylglycine. R-S-Glutathione + H2O <=> R-S-Cysteinylglycine + L-Glutamate (R03916, EC 2.3.2.2). Catalysed by gamma-glutamyltranspeptidase / glutathione hydrolase: ywrD, ggt.
- R-S-Cysteinylglycine <=> S-Substituted L-cysteine. R-S-Cysteinylglycine + H2O <=> S-Substituted L-cysteine + Glycine (R04951, EC 3.4.11.1, 3.4.11.2, 3.4.11.23, 3.4.13.-). Catalysed by leucyl aminopeptidase: pepA_1, pepA_2, pepA_3; aminopeptidase N: pepN_2, pepN_4, pepN_5; dipeptidase D: pepV, pepD; PepB aminopeptidase: pepB.
- Glutathione disulfide <=> Glutathione. 2 Glutathione + NADP+ <=> Glutathione disulfide + NADPH + H+ (R00115, EC 1.8.1.7). Catalysed by glutathione reductase (NADPH): gor (STH12_03499).
